Reactions with no subsystem in an organism or community that the file does not name (part 5 of 11)
Subsystem of diel_maizeC4GEM_model (LucianaMartins26/DielModels), a genome-scale metabolic model of an organism or community that the file does not name. It holds 2269 reactions.

839. arginine biosynthesis protein ArgJ family
   Acetyl-CoA Night + L-Glutamate_c Night ⇌ N-Acetyl-L-glutamate Night + CoA_c Night  (cytosol  Night)

840. serine O-acetyltransferase, putative
   L-Serine_c Night + Acetyl-CoA Night ⇌ O-Acetyl-L-serine Night + CoA_c Night  (cytosol  Night)

841. methylmalonate-semialdehyde dehydrogenase, putative
   3-Oxopropanoate Night + CoA_c Night + NAD+ Night ⇌ Acetyl-CoA Night + CO2_c Night + NADH Night + H+_c Night  (cytosol  Night)

842. acetyl-CoA C-acyltransferase, putative / 3-ketoacyl-CoA thiolase, putative
   3-Oxoadipyl-CoA Night + CoA_c Night ⇌ Succinyl-CoA Night + Acetyl-CoA Night  (cytosol  Night)

843. acetyl-CoA C-acyltransferase, putative / 3-ketoacyl-CoA thiolase, putative
   2-Methylacetoacetyl-CoA Night + CoA_c Night ⇌ Propanoyl-CoA Night + Acetyl-CoA Night  (cytosol  Night)

844. hydroxymethylglutaryl-CoA lyase, putative / 3-hydroxy-3-methylglutarate-CoA lyase, putative / HMG-CoA lyase, putative
   (S)-3-Hydroxy-3-methylglutaryl-CoA Night ⇌ Acetoacetate Night + Acetyl-CoA Night  (cytosol  Night)

845. fumarylacetoacetase, putative
   Acetoacetate Night + Fumarate Night ⇌ 4-Fumarylacetoacetate Night + H2O_c Night  (cytosol  Night)

846. glycosyl hydrolase family 20 protein
   Chitobiose Night + H2O_c Night ⇌ 2 N-Acetyl-D-glucosamine Night  (cytosol  Night)

847. basic endochitinase
   H2O_c Night ⇌ N-Acetyl-D-glucosamine Night  (cytosol  Night)

848. porphobilinogen synthase, putative / delta-aminolevulinic acid dehydratase, putative
   2 5-Aminolevulinate Night ⇌ Porphobilinogen Night + 2 H2O_c Night  (cytosol  Night)

849. multi-copper oxidase type I family protein
   Oxygen_c Night + 2 Ascorbate_c Night ⇌ 2 L-Dehydroascorbate_c Night + 2 H2O_c Night  (cytosol  Night)

850. hydroxymethylbilane synthase (porphobilinogen deaminase, chloroplast) (pre-uroporphyrinogen synthase)
   4 Porphobilinogen Night + H2O_c Night ⇌ Hydroxymethylbilane Night + 4 NH3_c Night  (cytosol  Night)

851. urease, putative / urea amidohydrolase, putative
   Urea Night + H2O_c Night ⇌ CO2_c Night + 2 NH3_c Night  (cytosol  Night)

852. pyruvate dehydrogenase E1 component alpha subunit, chloroplast
   Thiamin diphosphate_c Night + Pyruvate_c Night ⇌ 2-(alpha-Hydroxyethyl)thiamine diphosphate Night + CO2_c Night  (cytosol  Night)

853. pyruvate decarboxylase, putative
   2-(alpha-Hydroxyethyl)thiamine diphosphate Night ⇌ Acetaldehyde Night + Thiamin diphosphate_c Night  (cytosol  Night)

854. aldehyde dehydrogenase, putative / antiquitin, putative
   Acetaldehyde Night + NAD+ Night + H2O_c Night ⇌ Acetate_c Night + NADH Night + H+_c Night  (cytosol  Night)

855. aminoacylase, putative / N-acyl-L-amino-acid amidohydrolase, putative
   N-Acetylornithine Night + H2O_c Night ⇌ Acetate_c Night + L-Ornithine_c Night  (cytosol  Night)

856. pyridoxal-5'-phosphate-dependent enzyme, beta family protein
   O-Acetyl-L-serine Night + Hydrogen sulfide_c Night ⇌ L-Cysteine Night + Acetate_c Night  (cytosol  Night)

857. cystathionine gamma-synthase, chloroplast / O-succinylhomoserine (Thiol)-lyase (CGS)
   O-Acetyl-L-homoserine Night + Hydrogen sulfide_c Night ⇌ L-Homocysteine Night + Acetate_c Night  (cytosol  Night)

858. cystathionine gamma-synthase, chloroplast / O-succinylhomoserine (Thiol)-lyase (CGS)
   Thiosulfate Night + O-Acetyl-L-homoserine Night + Thioredoxin Night + H+_c Night ⇌ L-Homocysteine Night + Sulfite Night + Oxidized thioredoxin Night + Acetate_c Night  (cytosol  Night)

859. pyridoxal-5'-phosphate-dependent enzyme, beta family protein
   O-Acetyl-L-serine Night + Thiosulfate Night ⇌ S-Sulfo-L-cysteine Night + Acetate_c Night  (cytosol  Night)

860. cystathionine gamma-synthase, chloroplast / O-succinylhomoserine (Thiol)-lyase (CGS)
   O-Acetyl-L-homoserine Night + L-Cysteine Night ⇌ L-Cystathionine Night + Acetate_c Night  (cytosol  Night)

861. pyridoxal-5'-phosphate-dependent enzyme, beta family protein
   O-Acetyl-L-serine Night + Selenide Night ⇌ Selenocysteine Night + Acetate_c Night  (cytosol  Night)

862. pyridoxal-5'-phosphate-dependent enzyme, beta family protein
   O-Acetyl-L-serine Night + Thiosulfate Night + Thioredoxin Night + H+_c Night ⇌ L-Cysteine Night + Sulfite Night + Oxidized thioredoxin Night + Acetate_c Night  (cytosol  Night)

863. cystathionine gamma-synthase, chloroplast / O-succinylhomoserine (Thiol)-lyase (CGS)
   O-Acetylhomoserine Night + Selenocysteine Night ⇌ Selenocystathionine Night + Acetate_c Night  (cytosol  Night)

864. cystathionine beta-lyase, chloroplast / beta-cystathionase / cysteine lyase (CBL)
   Selenocystathionine Night + H2O_c Night ⇌ Selenohomocysteine Night + NH3_c Night + Pyruvate_c Night  (cytosol  Night)

865. asparaginase
   L-Asparagine Night + H2O_c Night ⇌ L-Aspartate_c Night + NH3_c Night  (cytosol  Night)

866. aspartate aminotransferase, cytoplasmic isozyme 2 / transaminase A (ASP4)
   L-Aspartate_c Night + 2-Oxoglutarate_c Night ⇌ Oxaloacetate_c Night + L-Glutamate_c Night  (cytosol  Night)

867. alanine aminotransferase, putative
   L-Alanine_c Night + 2-Oxoglutarate_c Night ⇌ Pyruvate_c Night + L-Glutamate_c Night  (cytosol  Night)

868. glutamate decarboxylase 2 (GAD 2)
   L-Glutamate_c Night ⇌ 4-Aminobutanoate Night + CO2_c Night  (cytosol  Night)

869. aldehyde dehydrogenase, mitochondrial (ALDH3)
   4-Aminobutanal Night + NADP+ Night + H2O_c Night ⇌ 4-Aminobutanoate Night + NADPH Night  (cytosol  Night)

870. tetrahydrofolate dehydrogenase/cyclohydrolase, putative
   5,10-Methylenetetrahydrofolate Night + NADP+ Night ⇌ 5,10-Methenyltetrahydrofolate Night + NADPH Night + H+_c Night  (cytosol  Night)

871. formate--tetrahydrofolate ligase / 10-formyltetrahydrofolate synthetase (THFS)
   5,10-Methenyltetrahydrofolate Night + H2O_c Night ⇌ 10-Formyltetrahydrofolate Night + H+_c Night  (cytosol  Night)

872. formyltransferase, putative
   L-Methionyl-tRNA Night + 10-Formyltetrahydrofolate Night ⇌ N-Formylmethionyl-tRNA Night + Tetrahydrofolate Night  (cytosol  Night)

873. bifunctional dihydrofolate reductase-thymidylate synthase 1 / DHFR-TS (THY-1)
   Dihydrofolate Night + NADH Night + H+_c Night ⇌ Tetrahydrofolate Night + NAD+ Night  (cytosol  Night)

874. L-lactate dehydrogenase, putative
   (S)-Lactate Night + NAD+ Night ⇌ Pyruvate_c Night + NADH Night + H+_c Night  (cytosol  Night)

875. succinate-semialdehyde dehydrogenase (SSADH1)
   Succinate semialdehyde Night + NAD+ Night + H2O_c Night ⇌ Succinate_c Night + NADH Night + H+_c Night  (cytosol  Night)

876. alcohol dehydrogenase, putative
   Ethanol Night + NAD+ Night ⇌ Acetaldehyde Night + NADH Night + H+_c Night  (cytosol  Night)

877. threonine aldolase family protein
   Acetaldehyde Night + Pyruvate_c Night ⇌ 4-Hydroxy-2-oxopentanoate Night  (cytosol  Night)

878. 2,3-biphosphoglycerate-independent phosphoglycerate mutase family protein / phosphoglyceromutase family protein
   (Z)-5-Oxohex-2-enedioate Night + H2O_c Night ⇌ 4-Hydroxy-2-oxopentanoate Night + CO2_c Night  (cytosol  Night)

879. omega-3 fatty acid desaturase, chloroplast (FAD7) (FADD)
   2 6-Hydroxynicotinate Night + Oxygen_c Night ⇌ 2 2,5-Dihydroxypyridine Night + 2 CO2_c Night  (cytosol  Night)

880. adenosylmethionine decarboxylase family protein
   S-Adenosyl-L-methionine Night ⇌ S-Adenosylmethioninamine Night + CO2_c Night  (cytosol  Night)

881. 2,3-biphosphoglycerate-independent phosphoglycerate mutase family protein / phosphoglyceromutase family protein
   2-Hydroxyethylenedicarboxylate Night ⇌ Pyruvate_c Night + CO2_c Night  (cytosol  Night)

882. phosphoenolpyruvate carboxylase, putative / PEP carboxylase, putative (PPC1)
   Orthophosphate_c Night + Oxaloacetate_c Night ⇌ H2O_c Night + Phosphoenolpyruvate_c Night + CO2_c Night  (cytosol  Night)

883. diaminopimelate decarboxylase, putative / DAP carboxylase, putative
   meso-2,6-Diaminoheptanedioate Night ⇌ L-Lysine Night + CO2_c Night  (cytosol  Night)

884. glutamate decarboxylase 2 (GAD 2)
   L-Aspartate_c Night ⇌ beta-Alanine Night + CO2_c Night  (cytosol  Night)

885. arginine decarboxylase 1 (SPE1) (ARGDC)
   L-Arginine Night ⇌ Agmatine Night + CO2_c Night  (cytosol  Night)

886. prephenate dehydratase family protein
   L-Arogenate Night ⇌ L-Phenylalanine Night + H2O_c Night + CO2_c Night  (cytosol  Night)

887. tyrosine decarboxylase, putative
   L-Tyrosine Night ⇌ Tyramine Night + CO2_c Night  (cytosol  Night)

888. beta-ureidopropionase
   3-Ureidopropionate Night + H2O_c Night ⇌ beta-Alanine Night + CO2_c Night + NH3_c Night  (cytosol  Night)

889. methylmalonate-semialdehyde dehydrogenase, putative
   (S)-Methylmalonate semialdehyde Night + CoA_c Night + NAD+ Night ⇌ Propanoyl-CoA Night + CO2_c Night + NADH Night + H+_c Night  (cytosol  Night)

890. uridine 5'-monophosphate synthase / UMP synthase (PYRE-F) (UMPS)
   Orotidine 5'-phosphate Night ⇌ UMP Night + CO2_c Night  (cytosol  Night)

891. aminomethyltransferase, putative
   Glycine_c Night + Tetrahydrofolate Night + NAD+ Night ⇌ 5,10-Methylenetetrahydrofolate Night + NH3_c Night + CO2_c Night + NADH Night + H+_c Night  (cytosol  Night)

892. glycine hydroxymethyltransferase, putative / serine hydroxymethyltransferase, putative / serine/threonine aldolase, putative
   5,10-Methylenetetrahydrofolate Night + Glycine_c Night + H2O_c Night ⇌ Tetrahydrofolate Night + L-Serine_c Night  (cytosol  Night)

893. serine C-palmitoyltransferase, putative
   Palmitoyl-CoA Night + L-Serine_c Night ⇌ 3-Dehydrosphinganine Night + CoA_c Night + CO2_c Night  (cytosol  Night)

894. oxidoreductase, 2OG-Fe(II) oxygenase family protein
   L-Proline Night + 2-Oxoglutarate_c Night + Oxygen_c Night ⇌ trans-4-Hydroxy-L-proline Night + Succinate_c Night + CO2_c Night  (cytosol  Night)

895. 4-hydroxyphenylpyruvate dioxygenase (HPD)
   Phenylpyruvate Night + Oxygen_c Night ⇌ 2-Hydroxyphenylacetate Night + CO2_c Night  (cytosol  Night)

896. prephenate dehydratase family protein
   Prephenate Night ⇌ Phenylpyruvate Night + H2O_c Night + CO2_c Night  (cytosol  Night)

897. 6-phosphogluconate dehydrogenase family protein
   6-Phospho-D-gluconate Night + NADP+ Night ⇌ D-Ribulose 5-phosphate Night + CO2_c Night + NADPH Night + H+_c Night  (cytosol  Night)

898. chalcone and stilbene synthase family protein
   p-Coumaroyl-CoA Night + 3 Malonyl-CoA Night ⇌ Isosalipurpol Night + 4 CoA_c Night + 3 CO2_c Night  (cytosol  Night)

899. glutamate decarboxylase 2 (GAD 2)
   L-Cysteate Night ⇌ Taurine Night + CO2_c Night  (cytosol  Night)

900. 2-oxoisovalerate dehydrogenase, putative / 3-methyl-2-oxobutanoate dehydrogenase, putative / branched-chain alpha-keto acid dehydrogenase E1 alpha subunit, putative
   Lipoamide Night + 3-Methyl-2-oxobutanoic acid Night ⇌ S-(2-Methylpropanoyl)-dihydrolipoamide Night + CO2_c Night  (cytosol  Night)

901. 2-oxoisovalerate dehydrogenase, putative / 3-methyl-2-oxobutanoate dehydrogenase, putative / branched-chain alpha-keto acid dehydrogenase E1 alpha subunit, putative
   4-Methyl-2-oxopentanoate Night + Lipoamide Night ⇌ S-(3-Methylbutanoyl)-dihydrolipoamide Night + CO2_c Night  (cytosol  Night)

902. 2-oxoglutarate dehydrogenase E1 component, putative / oxoglutarate decarboxylase, putative / alpha-ketoglutaric dehydrogenase, putative
   2-Oxoadipate Night + CoA_c Night + NAD+ Night ⇌ Glutaryl-CoA Night + CO2_c Night + NADH Night + H+_c Night  (cytosol  Night)

903. 2-oxoglutarate dehydrogenase E1 component, putative / oxoglutarate decarboxylase, putative / alpha-ketoglutaric dehydrogenase, putative
   2-Oxoadipate Night + Lipoamide Night ⇌ S-Glutaryldihydrolipoamide Night + CO2_c Night  (cytosol  Night)

904. phosphatidylserine decarboxylase
   Phosphatidylserine Night ⇌ Phosphatidylethanolamine Night + CO2_c Night  (cytosol  Night)

905. tyrosine decarboxylase, putative
   3,4-Dihydroxy-L-phenylalanine Night ⇌ 4-(2-Aminoethyl)-1,2-benzenediol Night + CO2_c Night  (cytosol  Night)

906. copper amine oxidase, putative
   4-(2-Aminoethyl)-1,2-benzenediol Night + H2O_c Night + Oxygen_c Night ⇌ 3,4-Dihydroxyphenylacetaldehyde Night + NH3_c Night + H2O2 Night  (cytosol  Night)

907. L-aspartate oxidase family
   L-Aspartate_c Night + Oxygen_c Night ⇌ Iminoaspartate Night + H2O2 Night  (cytosol  Night)

908. sulfite oxidase
   Sulfite Night + Oxygen_c Night + H2O_c Night ⇌ Sulfate_c Night + H2O2 Night  (cytosol  Night)

909. peroxidase, putative
   Methanol Night + H2O2 Night ⇌ Formaldehyde Night + 2 H2O_c Night  (cytosol  Night)

910. sarcosine oxidase family protein
   Sarcosine Night + H2O_c Night + Oxygen_c Night ⇌ Glycine_c Night + Formaldehyde Night + H2O2 Night  (cytosol  Night)

911. alanine--glyoxylate aminotransferase, putative / beta-alanine-pyruvate aminotransferase, putative / AGT, putative
   Glyoxylate Night + L-Alanine_c Night ⇌ Pyruvate_c Night + Glycine_c Night  (cytosol  Night)

912. peptidase M1 family protein
   Cys-Gly Night + H2O_c Night ⇌ L-Cysteine Night + Glycine_c Night  (cytosol  Night)

913. glycine hydroxymethyltransferase, putative / serine hydroxymethyltransferase, putative / serine/threonine aldolase, putative
   3-Hydroxy-N6,N6,N6-trimethyl-L-lysine Night ⇌ 4-Trimethylammoniobutanal Night + Glycine_c Night  (cytosol  Night)

914. branched chain alpha-keto acid dehydrogenase E2 subunit (din3)
   4-Hydroxyphenylacetyl-CoA Night + Glycine_c Night ⇌ 4-Hydroxyphenylacetylglycine Night + CoA_c Night  (cytosol  Night)

915. glycerol-3-phosphate acyltransferase, chloroplast (ATS1)
   Acyl-CoA Night + sn-Glycerol 3-phosphate Night ⇌ 1-Acyl-sn-glycerol 3-phosphate Night + CoA_c Night  (cytosol  Night)

916. phospholipid/glycerol acyltransferase family protein
   1-Acyl-sn-glycerol 3-phosphate Night + Acyl-CoA Night ⇌ Phosphatidate Night + CoA_c Night  (cytosol  Night)

917. 3-oxoacyl-[acyl-carrier-protein] synthase III, chloroplast / beta-ketoacyl-ACP synthase III / 3-ketoacyl-acyl carrier protein synthase III (KAS III)
   Acetyl-CoA Night + Acyl-carrier protein Night ⇌ Acetyl-[acyl-carrier protein] Night + CoA_c Night  (cytosol  Night)

918. 3-oxoacyl-[acyl-carrier-protein] synthase III, chloroplast / beta-ketoacyl-ACP synthase III / 3-ketoacyl-acyl carrier protein synthase III (KAS III)
   Acetyl-[acyl-carrier protein] Night + Malonyl-[acyl-carrier protein] Night ⇌ Acetoacetyl-[acp] Night + CO2_c Night + Acyl-carrier protein Night  (cytosol  Night)

919. 3-oxoacyl-[acyl-carrier protein] reductase, chloroplast / 3-ketoacyl-acyl carrier protein reductase
   (3R)-3-Hydroxybutanoyl-[acyl-carrier protein] Night + NADP+ Night ⇌ Acetoacetyl-[acp] Night + NADPH Night  (cytosol  Night)

920. methylenetetrahydrofolate reductase 2 (MTHFR2)
   5,10-Methylenetetrahydrofolate Night + NADPH Night + H+_c Night ⇌ 5-Methyltetrahydrofolate Night + NADP+ Night  (cytosol  Night)

921. methylenetetrahydrofolate reductase 1 (MTHFR1)
   5,10-Methylenetetrahydrofolate Night + FADH2 Night ⇌ 5-Methyltetrahydrofolate Night + FAD Night  (cytosol  Night)

922. 5-Methyltetrahydrofolate:L-homocysteine S-methyltransferase
   5-Methyltetrahydrofolate Night + L-Homocysteine Night ⇌ Tetrahydrofolate Night + L-Methionine Night  (cytosol  Night)

923. homocysteine S-methyltransferase 3 (HMT-3)
   S-Adenosyl-L-methionine Night + L-Homocysteine Night ⇌ S-Adenosyl-L-homocysteine Night + L-Methionine Night  (cytosol  Night)

924. 5-methyltetrahydropteroyltriglutamate--homocysteine methyltransferase, putative / vitamin-B12-independent methionine synthase, putative / cobalamin-independent methionine synthase, putative
   5-Methyltetrahydropteroyltri-L-glutamate Night + L-Homocysteine Night ⇌ Tetrahydropteroyltri-L-glutamate Night + L-Methionine Night  (cytosol  Night)

925. coproporphyrinogen oxidase - related
   Coproporphyrinogen III Night + 2 S-Adenosyl-L-methionine Night ⇌ 2 5'-Deoxyadenosine Night + Protoporphyrinogen IX Night + 2 CO2_c Night + 2 L-Methionine Night  (cytosol  Night)

926. flavonol synthase 1 (FLS1)
   Taxifolin Night + 2-Oxoglutarate_c Night + Oxygen_c Night ⇌ Quercetin Night + Succinate_c Night + CO2_c Night + H2O_c Night  (cytosol  Night)

927. naringenin 3-dioxygenase / flavanone 3-hydroxylase (F3H)
   Naringenin Night + 2-Oxoglutarate_c Night + Oxygen_c Night ⇌ Dihydrokaempferol Night + Succinate_c Night + CO2_c Night  (cytosol  Night)

928. glutamate decarboxylase 2 (GAD 2)
   3-Sulfino-L-alanine Night ⇌ Hypotaurine Night + CO2_c Night  (cytosol  Night)

929. short-chain acyl-CoA oxidase
   Glutaryl-CoA Night + FAD Night ⇌ Crotonoyl-CoA Night + FADH2 Night + CO2_c Night  (cytosol  Night)

930. short-chain acyl-CoA oxidase
   Glutaryl-CoA Night + Acceptor Night ⇌ Crotonoyl-CoA Night + Reduced acceptor Night + CO2_c Night  (cytosol  Night)

931. 2,3-biphosphoglycerate-independent phosphoglycerate mutase family protein / phosphoglyceromutase family protein
   Homogentisate Night + Oxygen_c Night + NADPH Night ⇌ Gentisate aldehyde Night + CO2_c Night + NADP+ Night + H+_c Night + H2O_c Night  (cytosol  Night)

932. 4-hydroxyphenylpyruvate dioxygenase (HPD)
   3-(4-Hydroxyphenyl)pyruvate Night + Oxygen_c Night ⇌ Homogentisate Night + CO2_c Night  (cytosol  Night)

933. 2,3-biphosphoglycerate-independent phosphoglycerate mutase family protein / phosphoglyceromutase family protein
   4-Coumarate Night ⇌ 4-Hydroxystyrene Night + CO2_c Night  (cytosol  Night)

934. gibberellin 2-oxidase / GA2-oxidase (GA2OX2)
   Gibberellin A1 Night + 2-Oxoglutarate_c Night + Oxygen_c Night ⇌ 2beta-Hydroxygibberellin 1 Night + Succinate_c Night + CO2_c Night  (cytosol  Night)

935. flavonol synthase 1 (FLS1)
   Dihydrokaempferol Night + 2-Oxoglutarate_c Night + Oxygen_c Night ⇌ Kaempferol Night + Succinate_c Night + CO2_c Night + H2O_c Night  (cytosol  Night)

936. dethiobiotin synthetase
   7,8-Diaminononanoate Night + ATP_c Night + CO2_c Night ⇌ ADP_c Night + Orthophosphate_c Night + Dethiobiotin Night  (cytosol  Night)

937. phosphoglycerate kinase, putative
   ATP_c Night + 3-Phospho-D-glycerate_c Night ⇌ ADP_c Night + 3-Phospho-D-glyceroyl phosphate Night  (cytosol  Night)

938. glyceraldehyde 3-phosphate dehydrogenase, chloroplast, putative / NADP-dependent glyceraldehydephosphate dehydrogenase, putative
   (2R)-2-Hydroxy-3-(phosphonooxy)-propanal_c Night + Orthophosphate_c Night + NAD+ Night ⇌ 3-Phospho-D-glyceroyl phosphate Night + NADH Night + H+_c Night  (cytosol  Night)

939. ferredoxin--nitrite reductase, putative
   6 Reduced ferredoxin Night + Nitrite_c Night + 7 H+_c Night ⇌ 6 Oxidized ferredoxin Night + NH3_c Night + 2 H2O_c Night  (cytosol  Night)

940. proline iminopeptidase
   H2O_c Night ⇌ L-Proline Night  (cytosol  Night)

941. pyrroline-5-carboxylate reductase
   L-Proline Night + NAD+ Night ⇌ (S)-1-Pyrroline-5-carboxylate Night + NADH Night + H+_c Night  (cytosol  Night)

942. nitrate reductase 2 (NR2)
   Nitrate_c Night + NADH Night + H+_c Night ⇌ Nitrite_c Night + NAD+ Night + H2O_c Night  (cytosol  Night)

943. gamma-glutamyltranspeptidase family protein
   Glutathione Night + H2O_c Night ⇌ Cys-Gly Night + L-Glutamate_c Night  (cytosol  Night)

944. gamma-glutamyltranspeptidase family protein
   L-Amino acid Night + Glutathione Night ⇌ (5-L-Glutamyl)-L-amino acid Night + Cys-Gly Night  (cytosol  Night)

945. ornithine--oxo-acid aminotransferase (ornithine aminotransferase/ornithine ketoacid aminotransferase), putative
   L-Ornithine_c Night + 2-Oxoglutarate_c Night ⇌ L-Glutamate 5-semialdehyde Night + L-Glutamate_c Night  (cytosol  Night)

946. delta 1-pyrroline-5-carboxylate synthetase A / P5CS A (P5CS1)
   L-Glutamate 5-semialdehyde Night + Orthophosphate_c Night + NADP+ Night ⇌ L-Glutamyl 5-phosphate Night + NADPH Night + H+_c Night  (cytosol  Night)

947. dihydroxyacetone 3-phosphate reductase (dhaprd)
   sn-Glycerol 3-phosphate Night + NAD+ Night ⇌ Glycerone phosphate_c Night + NADH Night + H+_c Night  (cytosol  Night)

948. glycerol-3-phosphate dehydrogenase, putative
   FAD Night + sn-Glycerol 3-phosphate Night ⇌ FADH2 Night + Glycerone phosphate_c Night  (cytosol  Night)

949. acyl-CoA dehydrogenase-related
   Propanoyl-CoA Night + FAD Night ⇌ Propenoyl-CoA Night + FADH2 Night  (cytosol  Night)

950. acyl-CoA dehydrogenase-related
   2-Methylpropanoyl-CoA Night + FAD Night ⇌ 2-Methylprop-2-enoyl-CoA Night + FADH2 Night  (cytosol  Night)

951. enoyl-CoA hydratase/isomerase family protein
   2-Methylprop-2-enoyl-CoA Night + H2O_c Night ⇌ (S)-3-Hydroxyisobutyryl-CoA Night  (cytosol  Night)

952. acyl-CoA dehydrogenase-related
   2-Methylbutanoyl-CoA Night + FAD Night ⇌ 2-Methylbut-2-enoyl-CoA Night + FADH2 Night  (cytosol  Night)

953. enoyl-CoA hydratase/isomerase family protein
   2-Methylbut-2-enoyl-CoA Night + H2O_c Night ⇌ (2S,3S)-3-Hydroxy-2-methylbutanoyl-CoA Night  (cytosol  Night)

954. acyl-CoA dehydrogenase-related
   3-Methylbutanoyl-CoA Night + FAD Night ⇌ 3-Methylcrotonyl-CoA Night + FADH2 Night  (cytosol  Night)

955. enoyl-CoA hydratase/isomerase family protein
   3-Hydroxyisovaleryl-CoA Night ⇌ 3-Methylcrotonyl-CoA Night + H2O_c Night  (cytosol  Night)

956. methylcrotonyl-CoA carboxylase alpha chain, mitochondrial / 3-methylcrotonyl-CoA carboxylase 1 (MCCA)
   ATP_c Night + 3-Methylcrotonyl-CoA Night + HCO3- Night ⇌ 3-Methylglutaconyl-CoA Night + ADP_c Night + Orthophosphate_c Night  (cytosol  Night)

957. phosphoribulokinase (PRK) / phosphopentokinase
   ATP_c Night + D-Ribulose 5-phosphate Night ⇌ D-Ribulose 1,5-bisphosphate Night + ADP_c Night  (cytosol  Night)

958. adenylate kinase -related protein
   dAMP Night + ATP_c Night ⇌ ADP_c Night + dADP Night  (cytosol  Night)

959. thymidine kinase, putative
   Thymidine Night + ATP_c Night ⇌ dTMP Night + ADP_c Night  (cytosol  Night)

960. RuvB DNA helicase-related protein
   ATP_c Night + H2O_c Night ⇌ Orthophosphate_c Night + ADP_c Night  (cytosol  Night)

961. shikimate kinase family protein
   D-Gluconic acid Night + ATP_c Night ⇌ ADP_c Night + 6-Phospho-D-gluconate Night  (cytosol  Night)

962. glucosamine/galactosamine-6-phosphate isomerase family protein
   D-Glucono-1,5-lactone 6-phosphate Night + H2O_c Night ⇌ 6-Phospho-D-gluconate Night  (cytosol  Night)

963. homoserine kinase (HSK)
   L-Homoserine Night + ATP_c Night ⇌ ADP_c Night + O-Phospho-L-homoserine Night  (cytosol  Night)

964. hexokinase, putative
   ATP_c Night + alpha-D-Glucose_c Night ⇌ ADP_c Night + alpha-D-Glucose 6-phosphate_c Night  (cytosol  Night)

965. nucleoside diphosphate kinase 1 (NDK1)
   dGDP Night + ATP_c Night ⇌ dGTP Night + ADP_c Night  (cytosol  Night)

966. pfkB type carbohydrate kinase protein family
   Pyridoxine Night + ATP_c Night ⇌ Pyridoxine phosphate Night + ADP_c Night  (cytosol  Night)

967. hexokinase, putative
   D-Glucosamine Night + ATP_c Night ⇌ ADP_c Night + D-Glucosamine 6-phosphate Night  (cytosol  Night)

968. ribonucleoside-diphosphate reductase small chain, putative / ribonucleotide reductase, putative
   Thioredoxin Night + ADP_c Night ⇌ dADP Night + Oxidized thioredoxin Night + H2O_c Night  (cytosol  Night)

969. acid phosphatase survival protein SurE, putative
   CMP Night + H2O_c Night ⇌ Cytidine Night + Orthophosphate_c Night  (cytosol  Night)

970. cytidine deaminase (CDD) / cytidine aminohydrolase
   Cytidine Night + H2O_c Night ⇌ Uridine Night + NH3_c Night  (cytosol  Night)

971. nitrilase 2 (NIT2)
   Nitrile Night + 2 H2O_c Night ⇌ Carboxylate Night + NH3_c Night  (cytosol  Night)

972. phenylalanine ammonia-lyase 1 (PAL1)
   L-Phenylalanine Night ⇌ trans-Cinnamate Night + NH3_c Night  (cytosol  Night)

973. phenylalanine ammonia-lyase 1 (PAL1)
   L-Tyrosine Night ⇌ 4-Coumarate Night + NH3_c Night  (cytosol  Night)

974. trans-cinnamate 4-monooxygenase / cinnamic acid 4-hydroxylase (C4H) (CA4H) / cytochrome P450 73 (CYP73) (CYP73A5)
   trans-Cinnamate Night + Oxygen_c Night + NADPH Night + H+_c Night ⇌ 4-Coumarate Night + NADP+ Night + H2O_c Night  (cytosol  Night)

975. 4-Coumarate:oxygen oxidoreductase
   4-Coumarate Night + Oxygen_c Night ⇌ 3,4-Dihydroxy-trans-cinnamate Night + H2O_c Night  (cytosol  Night)

976. 2,3-biphosphoglycerate-independent phosphoglycerate mutase family protein / phosphoglyceromutase family protein
   3,4-Dihydroxy-trans-cinnamate Night ⇌ 3,4-Dihydroxystyrene Night + CO2_c Night  (cytosol  Night)

977. uroporphyrinogen decarboxylase, putative / UPD, putative
   Uroporphyrinogen III Night ⇌ Coproporphyrinogen III Night + 4 CO2_c Night  (cytosol  Night)

978. coproporphyrinogen III oxidase, putative / coproporphyrinogenase, putative / coprogen oxidase, putative
   Coproporphyrinogen III Night + Oxygen_c Night ⇌ Protoporphyrinogen IX Night + 2 CO2_c Night + 2 H2O_c Night  (cytosol  Night)

979. halotolerance protein (HAL3A)
   (R)-4'-Phosphopantothenoyl-L-cysteine Night ⇌ Pantetheine 4'-phosphate Night + CO2_c Night  (cytosol  Night)

980. 2,3-biphosphoglycerate-independent phosphoglycerate mutase family protein / phosphoglyceromutase family protein
   3-(4-Hydroxyphenyl)pyruvate Night ⇌ 4-Hydroxyphenylacetaldehyde Night + CO2_c Night  (cytosol  Night)

981. copper amine oxidase, putative
   Tyramine Night + H2O_c Night + Oxygen_c Night ⇌ 4-Hydroxyphenylacetaldehyde Night + NH3_c Night + H2O2 Night  (cytosol  Night)

982. copper amine oxidase, putative
   Putrescine Night + Oxygen_c Night + H2O_c Night ⇌ 4-Aminobutanal Night + NH3_c Night + H2O2 Night  (cytosol  Night)

983. xanthine dehydrogenase, putative
   Hypoxanthine Night + Oxygen_c Night + H2O_c Night ⇌ Xanthine Night + H2O2 Night  (cytosol  Night)

984. dihydroorotate dehydrogenase precursor (dihydroorotate oxidase) (sp|P32746)
   (S)-Dihydroorotate Night + Oxygen_c Night ⇌ Orotate Night + H2O2 Night  (cytosol  Night)

985. uricase / urate oxidase / nodulin 35, putative
   Urate Night + Oxygen_c Night + H2O_c Night ⇌ 5-Hydroxyisourate Night + H2O2 Night  (cytosol  Night)

986. xanthine dehydrogenase, putative
   Xanthine Night + H2O_c Night + Oxygen_c Night ⇌ Urate Night + H2O2 Night  (cytosol  Night)

987. copper amine oxidase, putative
   1H-Imidazole-4-ethanamine Night + Oxygen_c Night + H2O_c Night ⇌ Imidazole-4-acetaldehyde Night + NH3_c Night + H2O2 Night  (cytosol  Night)

988. copper amine oxidase, putative
   Tryptamine Night + H2O_c Night + Oxygen_c Night ⇌ Indole-3-acetaldehyde Night + NH3_c Night + H2O2 Night  (cytosol  Night)

989. copper amine oxidase, putative
   Aminoacetone Night + H2O_c Night + Oxygen_c Night ⇌ Methylglyoxal Night + NH3_c Night + H2O2 Night  (cytosol  Night)

990. copper amine oxidase, putative
   Phenethylamine Night + Oxygen_c Night + H2O_c Night ⇌ Phenylacetaldehyde Night + NH3_c Night + H2O2 Night  (cytosol  Night)

991. catalase 3 (SEN2)
   2 3-Hydroxyanthranilate Night + 2 Oxygen_c Night ⇌ Cinnavalininate Night + 2 H2O2 Night  (cytosol  Night)

992. copper amine oxidase, putative
   1,3-Diaminopropane Night + Oxygen_c Night + H2O_c Night ⇌ beta-Aminopropion aldehyde Night + NH3_c Night + H2O2 Night  (cytosol  Night)

993. copper amine oxidase, putative
   N-Methylputrescine Night + Oxygen_c Night ⇌ 1-Methylpyrrolinium Night + H2O2 Night + NH3_c Night  (cytosol  Night)

994. copper amine oxidase, putative
   Cadaverine Night + H2O_c Night + Oxygen_c Night ⇌ 5-Aminopentanal Night + NH3_c Night + H2O2 Night  (cytosol  Night)

995. cystathionine beta-lyase, chloroplast / beta-cystathionase / cysteine lyase (CBL)
   Hydrogen sulfide_c Night + Pyruvate_c Night + NH3_c Night ⇌ L-Cysteine Night + H2O_c Night  (cytosol  Night)

996. purple acid phosphatase, putative
   FMN Night + H2O_c Night ⇌ Riboflavin Night + Orthophosphate_c Night  (cytosol  Night)

997. apyrase (APY1)
   Thiamin diphosphate_c Night + H2O_c Night ⇌ Thiamin monophosphate Night + Orthophosphate_c Night  (cytosol  Night)

998. fructose-1,6-bisphosphatase, putative / D-fructose-1,6-bisphosphate 1-phosphohydrolase, putative / FBPase, putative
   D-Fructose 1,6-bisphosphate Night + H2O_c Night ⇌ D-Fructose 6-phosphate Night + Orthophosphate_c Night  (cytosol  Night)

999. glucosamine--fructose-6-phosphate aminotransferase [isomerizing], putative / hexosephosphate aminotransferase, putative / glucosamine-6-phosphate synthase, putative / D-fructose-6-phosphate amidotransferase, putative / GLCN6P synthase, putative
   L-Glutamine_c Night + D-Fructose 6-phosphate Night ⇌ D-Glucosamine 6-phosphate Night + L-Glutamate_c Night  (cytosol  Night)

1000. GCN5-related N-acetyltransferase (GNAT) family
   Acetyl-CoA Night + D-Glucosamine 6-phosphate Night ⇌ N-Acetyl-D-glucosamine 6-phosphate Night + CoA_c Night  (cytosol  Night)

1001. expressed protein
   Malonyl-CoA Night + Acyl-carrier protein Night ⇌ Malonyl-[acyl-carrier protein] Night + CoA_c Night  (cytosol  Night)

1002. 3-hydroxy-3-methylglutaryl-CoA reductase 1 / HMG-CoA reductase 1 (HMG1)
   (S)-3-Hydroxy-3-methylglutaryl-CoA Night + 2 NADPH Night + 2 H+_c Night ⇌ (R)-Mevalonate Night + CoA_c Night + 2 NADP+ Night  (cytosol  Night)

1003. 2-oxoacid dehydrogenase family protein
   Dihydrolipoamide Night + Glutaryl-CoA Night ⇌ CoA_c Night + S-Glutaryldihydrolipoamide Night  (cytosol  Night)

1004. branched chain alpha-keto acid dehydrogenase E2 subunit (din3)
   S-(2-Methylpropanoyl)-dihydrolipoamide Night + CoA_c Night ⇌ 2-Methylpropanoyl-CoA Night + Dihydrolipoamide Night  (cytosol  Night)

1005. branched chain alpha-keto acid dehydrogenase E2 subunit (din3)
   S-(2-Methylbutanoyl)-dihydrolipoamide Night + CoA_c Night ⇌ 2-Methylbutanoyl-CoA Night + Dihydrolipoamide Night  (cytosol  Night)

1006. branched chain alpha-keto acid dehydrogenase E2 subunit (din3)
   S-(3-Methylbutanoyl)-dihydrolipoamide Night + CoA_c Night ⇌ 3-Methylbutanoyl-CoA Night + Dihydrolipoamide Night  (cytosol  Night)

1007. acetyl-CoA C-acyltransferase, putative / 3-ketoacyl-CoA thiolase, putative
   3alpha,7alpha,12alpha-Trihydroxy-5beta-24-oxocholestanoyl-CoA Night + CoA_c Night ⇌ Choloyl-CoA Night + Propanoyl-CoA Night  (cytosol  Night)

1008. acyl-CoA dehydrogenase-related
   Electron-transferring flavoprotein Night + Propanoyl-CoA Night ⇌ Reduced electron-transferring flavoprotein Night + Propenoyl-CoA Night  (cytosol  Night)

1009. enoyl-CoA hydratase/isomerase family protein
   3-Hydroxypropionyl-CoA Night ⇌ Propenoyl-CoA Night + H2O_c Night  (cytosol  Night)

1010. arginase, putative
   L-Arginine Night + H2O_c Night ⇌ L-Ornithine_c Night + Urea Night  (cytosol  Night)

1011. ornithine carbamoyltransferase, chloroplast / ornithine transcarbamylase / OTCase (OTC)
   Carbamoyl phosphate Night + L-Ornithine_c Night ⇌ Orthophosphate_c Night + L-Citrulline_c Night  (cytosol  Night)

1012. GDP-mannose pyrophosphorylase (GMP1)
   D-Mannose 1-phosphate Night + GDP Night ⇌ GDP-mannose Night + Orthophosphate_c Night  (cytosol  Night)

1013. glycosyl transferase family 8 protein
   GDP-mannose Night ⇌ Mannan Night + GDP Night  (cytosol  Night)

1014. GDP-D-mannose-4,6-dehydratase (MUR1)
   GDP-mannose Night ⇌ GDP-4-dehydro-6-deoxy-D-mannose Night + H2O_c Night  (cytosol  Night)

1015. GDP-4-keto-6-deoxy-D-mannose-3,5-epimerase-4-reductase, putative
   GDP-4-dehydro-6-deoxy-D-mannose Night + NADPH Night + H+_c Night ⇌ GDP-L-fucose Night + NADP+ Night  (cytosol  Night)

1016. galactoside 2-alpha-L-fucosyltransferase / xyloglucan alpha-(1,2)-fucosyltransferase (FUT1) (FT1)
   Galactosylgloboside Night + GDP-L-fucose Night ⇌ Globo-H Night + GDP Night  (cytosol  Night)

1017. galactoside 2-alpha-L-fucosyltransferase / xyloglucan alpha-(1,2)-fucosyltransferase (FUT1) (FT1)
   Paragloboside Night + GDP-L-fucose Night ⇌ IV2Fuc-nLc4Cer Night + GDP Night  (cytosol  Night)

1018. galactoside 2-alpha-L-fucosyltransferase / xyloglucan alpha-(1,2)-fucosyltransferase (FUT1) (FT1)
   nLc5Cer Night + GDP-L-fucose Night ⇌ Type II B antigen Night + GDP Night  (cytosol  Night)

1019. galactoside 2-alpha-L-fucosyltransferase / xyloglucan alpha-(1,2)-fucosyltransferase (FUT1) (FT1)
   G00057 Night + GDP-L-fucose Night ⇌ Type IIIH glycolipid Night + GDP Night  (cytosol  Night)

1020. galactoside 2-alpha-L-fucosyltransferase / xyloglucan alpha-(1,2)-fucosyltransferase (FUT1) (FT1)
   nLc6Cer Night + GDP-L-fucose Night ⇌ VI2Fuc-nLc6 Night + GDP Night  (cytosol  Night)

1021. galactoside 2-alpha-L-fucosyltransferase / xyloglucan alpha-(1,2)-fucosyltransferase (FUT1) (FT1)
   G00073 Night + GDP-L-fucose Night ⇌ G00074 Night + GDP Night  (cytosol  Night)

1022. galactoside 2-alpha-L-fucosyltransferase / xyloglucan alpha-(1,2)-fucosyltransferase (FUT1) (FT1)
   iso-nLc8Cer Night + GDP-L-fucose Night ⇌ Monofucosyllactoisooctaosylceramide Night + GDP Night  (cytosol  Night)

1023. galactoside 2-alpha-L-fucosyltransferase / xyloglucan alpha-(1,2)-fucosyltransferase (FUT1) (FT1)
   GDP-L-fucose Night + Monofucosyllactoisooctaosylceramide Night ⇌ G00079 Night + GDP Night  (cytosol  Night)

1024. galactoside 2-alpha-L-fucosyltransferase / xyloglucan alpha-(1,2)-fucosyltransferase (FUT1) (FT1)
   Lc4Cer Night + GDP-L-fucose Night ⇌ IV2Fuc-Lc4Cer Night + GDP Night  (cytosol  Night)

1025. galactoside 2-alpha-L-fucosyltransferase / xyloglucan alpha-(1,2)-fucosyltransferase (FUT1) (FT1)
   G00038 Night + GDP-L-fucose Night ⇌ Type IB glycolipid Night + GDP Night  (cytosol  Night)

1026. thioredoxin reductase 2 / NADPH-dependent thioredoxin reductase 2 (NTR2)
   Oxidized thioredoxin Night + NADPH Night + H+_c Night ⇌ Thioredoxin Night + NADP+ Night  (cytosol  Night)

1027. omega-3 fatty acid desaturase, chloroplast (FAD7) (FADD)
   19-Oxoandrost-4-ene-3,17-dione Night + H+_c Night + Oxygen_c Night + NADPH Night ⇌ Estrone Night + Formate Night + NADP+ Night + H2O_c Night  (cytosol  Night)

1028. omega-3 fatty acid desaturase, chloroplast (FAD7) (FADD)
   19-Oxotestosterone Night ⇌ Estradiol-17beta Night + Formate Night  (cytosol  Night)

1029. IAA-amino acid hydrolase 1 (ILR1)
   N-Cyclohexylformamide Night + H2O_c Night ⇌ Cyclohexylamine Night + Formate Night  (cytosol  Night)

1030. riboflavin biosynthesis protein, putative
   D-Ribulose 5-phosphate Night ⇌ 3,4-Dihydroxy-2-butanone 4-phosphate Night + Formate Night  (cytosol  Night)

1031. enolase, putative
   2-Phospho-D-glycerate_c Night ⇌ Phosphoenolpyruvate_c Night + H2O_c Night  (cytosol  Night)

1032. sulphite reductase
   Sulfite Night + 3 Reduced ferredoxin Night ⇌ Hydrogen sulfide_c Night + 3 Oxidized ferredoxin Night + 3 H2O_c Night  (cytosol  Night)

1033. aldehyde dehydrogenase, mitochondrial (ALDH3)
   beta-Aminopropion aldehyde Night + NAD+ Night + H2O_c Night ⇌ beta-Alanine Night + NADH Night  (cytosol  Night)

1034. L-iditol 2-dehydrogenase (sorbitol dehydrogenase), putative
   D-Sorbitol Night + NAD+ Night ⇌ D-Fructose Night + NADH Night + H+_c Night  (cytosol  Night)

1035. beta-fructosidase (BFRUCT4) / beta-fructofuranosidase / invertase, vacuolar
   Raffinose Night + H2O_c Night ⇌ Melibiose Night + D-Fructose Night  (cytosol  Night)

1036. beta-fructosidase (BFRUCT4) / beta-fructofuranosidase / invertase, vacuolar
   Stachyose Night + H2O_c Night ⇌ D-Gal alpha 1->6D-Gal alpha 1->6D-Glucose Night + D-Fructose Night  (cytosol  Night)

1037. alpha-galactosidase, putative / melibiase, putative / alpha-D-galactoside galactohydrolase, putative
   D-Gal alpha 1->6D-Gal alpha 1->6D-Glucose Night + H2O_c Night ⇌ D-Galactose Night + Melibiose Night  (cytosol  Night)

1038. alpha-xylosidase, putative
   alpha-D-galactoside galactohydrolase; Melibiose Night + H2O_c Night ⇌ D-Galactose Night + D-Glucose Night  (cytosol  Night)

1039. alpha-galactosidase, putative / melibiase, putative / alpha-D-galactoside galactohydrolase, putative
   Raffinose Night + H2O_c Night ⇌ D-Galactose Night + Sucrose_c Night  (cytosol  Night)

1040. alpha-galactosidase, putative / melibiase, putative / alpha-D-galactoside galactohydrolase, putative
   3-beta-D-Galactosyl-sn-glycerol Night + H2O_c Night ⇌ D-Galactose Night + Glycerol Night  (cytosol  Night)

1041. glycosyl hydrolase family 35 protein
   H2O_c Night ⇌ D-Galactose Night  (cytosol  Night)

1042. alpha-galactosidase, putative / melibiase, putative / alpha-D-galactoside galactohydrolase, putative
   Epimelibiose Night + H2O_c Night ⇌ D-Mannose Night + D-Galactose Night  (cytosol  Night)

1043. glycosyl hydrolase family 35 protein
   Lactose Night + H2O_c Night ⇌ alpha-D-Glucose_c Night + D-Galactose Night  (cytosol  Night)

1044. alpha-galactosidase, putative / melibiase, putative / alpha-D-galactoside galactohydrolase, putative
   Melibiitol Night + H2O_c Night ⇌ D-Sorbitol Night + D-Galactose Night  (cytosol  Night)

1045. alpha-galactosidase, putative / melibiase, putative / alpha-D-galactoside galactohydrolase, putative
   Stachyose Night + H2O_c Night ⇌ Raffinose Night + D-Galactose Night  (cytosol  Night)

1046. galactinol-raffinose galactosyltransferase, putative
   1-alpha-D-Galactosyl-myo-inositol Night + Sucrose_c Night ⇌ myo-Inositol Night + Raffinose Night  (cytosol  Night)

1047. glycosyl hydrolase family 36
   1-alpha-D-Galactosyl-myo-inositol Night + Raffinose Night ⇌ Stachyose Night + myo-Inositol Night  (cytosol  Night)

1048. inositol-1(or 4)-monophosphatase, putative / inositol monophosphatase, putative / IMPase, putative
   Inositol 1-phosphate Night + H2O_c Night ⇌ myo-Inositol Night + Orthophosphate_c Night  (cytosol  Night)